One subsystem of blankName (QuantitativeBiology/ai-hackathon-humangem), a genome-scale metabolic model of Homo sapiens: 112 reactions and 8 genes.

1. MAR00161, EC 2.3.1.7
   CoA + O-butanoylcarnitine <=> butyryl-CoA + L-carnitine  (mitochondria)
   Genes: CRAT or CPT2
   Evidence: PMID 12133002, 4475632, 5810070

2. MAR00160
   L-carnitine [cytosol] + O-butanoylcarnitine [mitochondria] <=> L-carnitine [mitochondria] + O-butanoylcarnitine [cytosol]
   Genes: SLC25A20
   Evidence: PMID 14598172, 18406340, 6361812, 8132483, 1735445, 1988962, 2351134, 2355017, 7892212

3. MAR00162
   L-carnitine [mitochondria] + L-octanoylcarnitine [cytosol] <=> L-carnitine [cytosol] + L-octanoylcarnitine [mitochondria]
   Genes: SLC25A20
   Evidence: PMID 14598172, 18406340, 6361812, 8132483, 1735445, 1988962, 2351134, 2355017, 7892212

4. MAR02596
   L-carnitine [cytosol] + O-propanoylcarnitine [mitochondria] <=> L-carnitine [mitochondria] + O-propanoylcarnitine [cytosol]
   Genes: SLC25A20 or SLC25A29
   Evidence: PMID 14598172, 18406340, 6361812, 8132483, 1735445, 1988962, 2351134, 2355017, 7892212

5. Octanoyl-CoA:L-carnitine O-octanoyltransferase, EC 2.3.1.137
   CoA + L-octanoylcarnitine <=> L-carnitine + octanoyl-CoA  (mitochondria)
   Genes: CROT
   Evidence: PMID 1735445, 1988962, 2355017, 6361812, 7892212

6. MAR02592
   L-carnitine [mitochondria] + O-acetylcarnitine [cytosol] => L-carnitine [cytosol] + O-acetylcarnitine [mitochondria]
   Genes: SLC25A20 or SLC25A29
   Evidence: PMID 14598172, 18406340, 6361812, 8132483, 1735445, 1988962, 2351134, 2355017, 7892212

7. MAR02603
   dodecanoylcarnitine [mitochondria] + L-carnitine [cytosol] <=> dodecanoylcarnitine [cytosol] + L-carnitine [mitochondria]
   Genes: SLC22A9 or SLC22A1 or SLC25A20 or SLC25A29 or SLC22A4

8. Acetyl-CoA:carnitine O-acetyltransferase, EC 2.3.1.7
   CoA + O-acetylcarnitine <=> acetyl-CoA + L-carnitine  (mitochondria)
   Genes: CRAT or CPT2
   Evidence: PMID 14598172, 2351134, 6361812, 8132483

9. MAR02598, EC 2.3.1.7
   CoA + O-propanoylcarnitine <=> L-carnitine + propanoyl-CoA  (mitochondria)
   Genes: CRAT or CPT2
   Evidence: PMID 12133002, 4475632, 5810070

10. MAR02600
   L-carnitine [mitochondria] + malonyl-carnitine [cytosol] => L-carnitine [cytosol] + malonyl-carnitine [mitochondria]
   Genes: SLC22A9 or SLC22A1 or SLC25A20 or SLC25A29 or SLC22A4
   Evidence: PMID 14598172, 18406340, 6361812, 8132483, 1735445, 1988962, 2351134, 2355017, 7892212

11. MAR02606
   L-carnitine [cytosol] + tridecanoylcarnitine [mitochondria] <=> L-carnitine [mitochondria] + tridecanoylcarnitine [cytosol]
   Genes: SLC22A9 or SLC22A1 or SLC25A20 or SLC25A29 or SLC22A4

12. palmitoyl-CoA:L-carnitine O-palmitoyltransferase, EC 2.3.1.7
   CoA + malonyl-carnitine <=> L-carnitine + malonyl-CoA  (mitochondria)
   Genes: CRAT or CPT2
   Evidence: PMID 1735445, 1988962, 2355017, 6361812, 7892212

13. MAR02604, EC 2.3.1.7
   CoA + dodecanoylcarnitine <=> lauroyl-CoA + L-carnitine  (mitochondria)
   Genes: CRAT or CPT2

14. MAR02607, EC 2.3.1.7
   CoA + tridecanoylcarnitine <=> L-carnitine + tridecanoyl-CoA  (mitochondria)
   Genes: CRAT or CPT2

15. MAR02609
   L-carnitine [cytosol] + tetradecanoylcarnitine [mitochondria] <=> L-carnitine [mitochondria] + tetradecanoylcarnitine [cytosol]
   Genes: SLC22A9 or SLC22A1 or SLC25A20 or SLC25A29 or SLC22A4

16. MAR02610, EC 2.3.1.7
   CoA + tetradecanoylcarnitine <=> L-carnitine + myristoyl-CoA  (mitochondria)
   Genes: CRAT or CPT2

17. MAR02612
   L-carnitine [cytosol] + tetradecenoylcarnitine(5) [mitochondria] <=> L-carnitine [mitochondria] + tetradecenoylcarnitine(5) [cytosol]
   Genes: SLC22A9 or SLC22A1 or SLC25A20 or SLC25A29 or SLC22A4

18. MAR02613, EC 2.3.1.7
   (9E)-tetradecenoyl-CoA + L-carnitine <=> CoA + tetradecenoylcarnitine(5)  (mitochondria)
   Genes: CRAT or CPT2

19. MAR02616
   L-carnitine [cytosol] + tetradecenoylcarnitine(7) [mitochondria] <=> L-carnitine [mitochondria] + tetradecenoylcarnitine(7) [cytosol]
   Genes: SLC22A9 or SLC22A1 or SLC25A20 or SLC25A29 or SLC22A4

20. MAR02618, EC 2.3.1.7
   (7Z)-tetradecenoyl-CoA + L-carnitine <=> CoA + tetradecenoylcarnitine(7)  (mitochondria)
   Genes: CRAT or CPT2

21. MAR02621
   L-carnitine [cytosol] + tetradecenoylcarnitine(9) [mitochondria] <=> L-carnitine [mitochondria] + tetradecenoylcarnitine(9) [cytosol]
   Genes: SLC22A9 or SLC22A1 or SLC25A20 or SLC25A29 or SLC22A4

22. MAR02622, EC 2.3.1.7
   5-tetradecenoyl-CoA + L-carnitine <=> CoA + tetradecenoylcarnitine(9)  (mitochondria)
   Genes: CRAT or CPT2

23. MAR02624
   L-carnitine [cytosol] + pentadecanoylcarnitine [mitochondria] <=> L-carnitine [mitochondria] + pentadecanoylcarnitine [cytosol]
   Genes: SLC22A9 or SLC22A1 or SLC25A20 or SLC25A29 or SLC22A4

24. MAR02625, EC 2.3.1.7
   CoA + pentadecanoylcarnitine <=> L-carnitine + pentadecanoyl-CoA  (mitochondria)
   Genes: CRAT or CPT2

25. MAR02629
   L-carnitine [cytosol] + L-palmitoylcarnitine [mitochondria] <=> L-carnitine [mitochondria] + L-palmitoylcarnitine [cytosol]
   Genes: SLC22A9 or SLC22A1 or SLC25A20 or SLC25A29 or SLC22A4
   Evidence: PMID 14598172, 18406340, 6361812, 8132483, 1735445, 1988962, 2351134, 2355017, 7892212, 9399886

26. palmitoyl-CoA:L-carnitine O-palmitoyltransferase, EC 2.3.1.7
   CoA + L-palmitoylcarnitine <=> L-carnitine + palmitoyl-CoA  (mitochondria)
   Genes: CRAT or CPT2
   Evidence: PMID 1735445, 1988962, 2355017, 6361812, 7892212, 7711730

27. MAR02634
   hexadecenoylcarnitine(9) [mitochondria] + L-carnitine [cytosol] <=> hexadecenoylcarnitine(9) [cytosol] + L-carnitine [mitochondria]
   Genes: SLC22A9 or SLC22A1 or SLC25A20 or SLC25A29 or SLC22A4

28. MAR02635, EC 2.3.1.7
   7-hexadecenoyl-CoA + L-carnitine <=> CoA + hexadecenoylcarnitine(9)  (mitochondria)
   Genes: CRAT or CPT2

29. MAR02638
   L-carnitine [cytosol] + palmitoleoyl-carnitine [mitochondria] <=> L-carnitine [mitochondria] + palmitoleoyl-carnitine [cytosol]
   Genes: SLC22A9 or SLC22A1 or SLC25A20 or SLC25A29 or SLC22A4
   Evidence: PMID 14598172, 18406340, 6361812, 8132483, 1735445, 1988962, 2351134, 2355017, 7892212

30. palmitoyl-CoA:L-carnitine O-palmitoyltransferase, EC 2.3.1.7
   CoA + palmitoleoyl-carnitine <=> L-carnitine + palmitoleoyl-CoA  (mitochondria)
   Genes: CRAT or CPT2
   Evidence: PMID 1735445, 1988962, 2355017, 6361812, 7892212

31. MAR02644
   heptadecanoylcarnitine [mitochondria] + L-carnitine [cytosol] <=> heptadecanoylcarnitine [cytosol] + L-carnitine [mitochondria]
   Genes: SLC22A9 or SLC22A1 or SLC25A20 or SLC25A29 or SLC22A4

32. MAR02646, EC 2.3.1.7
   CoA + heptadecanoylcarnitine <=> heptadecanoyl-CoA + L-carnitine  (mitochondria)
   Genes: CRAT or CPT2

33. MAR02649
   heptadecenoylcarnitine(7) [mitochondria] + L-carnitine [cytosol] <=> heptadecenoylcarnitine(7) [cytosol] + L-carnitine [mitochondria]
   Genes: SLC22A9 or SLC22A1 or SLC25A20 or SLC25A29 or SLC22A4

34. MAR02650, EC 2.3.1.7
   (10Z)-heptadecenoyl-CoA + L-carnitine <=> CoA + heptadecenoylcarnitine(7)  (mitochondria)
   Genes: CRAT or CPT2

35. MAR02652
   heptadecenoylcarnitine(8) [mitochondria] + L-carnitine [cytosol] <=> heptadecenoylcarnitine(8) [cytosol] + L-carnitine [mitochondria]
   Genes: SLC22A9 or SLC22A1 or SLC25A20 or SLC25A29 or SLC22A4

36. MAR02653, EC 2.3.1.7
   9-heptadecenoyl-CoA + L-carnitine <=> CoA + heptadecenoylcarnitine(8)  (mitochondria)
   Genes: CRAT or CPT2

37. MAR02655
   L-carnitine [cytosol] + stearoylcarnitine [mitochondria] <=> L-carnitine [mitochondria] + stearoylcarnitine [cytosol]
   Genes: SLC22A9 or SLC22A1 or SLC25A20 or SLC25A29 or SLC22A4

38. MAR02656, EC 2.3.1.7
   CoA + stearoylcarnitine <=> L-carnitine + stearoyl-CoA  (mitochondria)
   Genes: CRAT or CPT2

39. MAR02658
   L-carnitine [cytosol] + octadecenoylcarnitine(5) [mitochondria] <=> L-carnitine [mitochondria] + octadecenoylcarnitine(5) [cytosol]
   Genes: SLC22A9 or SLC22A1 or SLC25A20 or SLC25A29 or SLC22A4

40. MAR02659, EC 2.3.1.7
   (13Z)-octadecenoyl-CoA + L-carnitine <=> CoA + octadecenoylcarnitine(5)  (mitochondria)
   Genes: CRAT or CPT2

41. MAR02661
   L-carnitine [cytosol] + octadecenoylcarnitine(7) [mitochondria] <=> L-carnitine [mitochondria] + octadecenoylcarnitine(7) [cytosol]
   Genes: SLC22A9 or SLC22A1 or SLC25A20 or SLC25A29 or SLC22A4

42. MAR02662, EC 2.3.1.7
   CoA + octadecenoylcarnitine(7) <=> cis-vaccenoyl-CoA + L-carnitine  (mitochondria)
   Genes: CRAT or CPT2

43. MAR02664
   L-carnitine [cytosol] + L-oleoylcarnitine [mitochondria] <=> L-carnitine [mitochondria] + L-oleoylcarnitine [cytosol]
   Genes: SLC22A9 or SLC22A1 or SLC25A20 or SLC25A29 or SLC22A4
   Evidence: PMID 14598172, 18406340, 6361812, 8132483, 1735445, 1988962, 2351134, 2355017, 7892212

44. MAR02665, EC 2.3.1.7
   CoA + L-oleoylcarnitine <=> L-carnitine + oleoyl-CoA  (mitochondria)
   Genes: CRAT or CPT2
   Evidence: PMID 1735445, 1988962, 2355017, 6361812, 7892212

45. MAR02667
   (9E)-octadecenoylcarnitine [cytosol] + L-carnitine [mitochondria] <=> (9E)-octadecenoylcarnitine [mitochondria] + L-carnitine [cytosol]
   Genes: SLC22A9 or SLC22A1 or SLC25A20 or SLC25A29 or SLC22A4

46. MAR02668, EC 2.3.1.7
   (9E)-octadecenoyl-CoA + L-carnitine <=> (9E)-octadecenoylcarnitine + CoA  (mitochondria)
   Genes: CRAT or CPT2

47. MAR02670
   L-carnitine [cytosol] + octadecenoylcarnitine(11) [mitochondria] <=> L-carnitine [mitochondria] + octadecenoylcarnitine(11) [cytosol]
   Genes: SLC22A9 or SLC22A1 or SLC25A20 or SLC25A29 or SLC22A4

48. MAR02671, EC 2.3.1.7
   (7Z)-octadecenoyl-CoA + L-carnitine <=> CoA + octadecenoylcarnitine(11)  (mitochondria)
   Genes: CRAT or CPT2

49. MAR02673
   (6Z,9Z)-octadecadienoylcarnitine [cytosol] + L-carnitine [mitochondria] <=> (6Z,9Z)-octadecadienoylcarnitine [mitochondria] + L-carnitine [cytosol]
   Genes: SLC22A9 or SLC22A1 or SLC25A20 or SLC25A29 or SLC22A4

50. MAR02674, EC 2.3.1.7
   (6Z,9Z)-octadecadienoyl-CoA + L-carnitine <=> (6Z,9Z)-octadecadienoylcarnitine + CoA  (mitochondria)
   Genes: CRAT or CPT2

51. MAR02676
   L-carnitine [cytosol] + nonadecanoylcarnitine [mitochondria] <=> L-carnitine [mitochondria] + nonadecanoylcarnitine [cytosol]
   Genes: SLC22A9 or SLC22A1 or SLC25A20 or SLC25A29 or SLC22A4

52. MAR02677, EC 2.3.1.7
   CoA + nonadecanoylcarnitine <=> L-carnitine + nonadecanoyl-CoA  (mitochondria)
   Genes: CRAT or CPT2

53. MAR02679
   eicosanoylcarnitine [mitochondria] + L-carnitine [cytosol] <=> eicosanoylcarnitine [cytosol] + L-carnitine [mitochondria]
   Genes: SLC22A9 or SLC22A1 or SLC25A20 or SLC25A29 or SLC22A4

54. MAR02680, EC 2.3.1.7
   CoA + eicosanoylcarnitine <=> eicosanoyl-CoA + L-carnitine  (mitochondria)
   Genes: CRAT or CPT2

55. MAR02682
   eicosenoylcarnitine(7) [mitochondria] + L-carnitine [cytosol] <=> eicosenoylcarnitine(7) [cytosol] + L-carnitine [mitochondria]
   Genes: SLC22A9 or SLC22A1 or SLC25A20 or SLC25A29 or SLC22A4

56. MAR02683, EC 2.3.1.7
   (13Z)-eicosenoyl-CoA + L-carnitine <=> CoA + eicosenoylcarnitine(7)  (mitochondria)
   Genes: CRAT or CPT2

57. MAR02685
   eicosenoylcarnitine(9) [mitochondria] + L-carnitine [cytosol] <=> eicosenoylcarnitine(9) [cytosol] + L-carnitine [mitochondria]
   Genes: SLC22A9 or SLC22A1 or SLC25A20 or SLC25A29 or SLC22A4

58. MAR02686, EC 2.3.1.7
   (11Z)-eicosenoyl-CoA + L-carnitine <=> CoA + eicosenoylcarnitine(9)  (mitochondria)
   Genes: CRAT or CPT2

59. MAR02688
   eicosenoylcarnitine(11) [mitochondria] + L-carnitine [cytosol] <=> eicosenoylcarnitine(11) [cytosol] + L-carnitine [mitochondria]
   Genes: SLC22A9 or SLC22A1 or SLC25A20 or SLC25A29 or SLC22A4

60. MAR02689, EC 2.3.1.7
   9-eicosenoyl-CoA + L-carnitine <=> CoA + eicosenoylcarnitine(11)  (mitochondria)
   Genes: CRAT or CPT2

61. MAR02691
   (8Z,11Z)-eicosadienoylcarnitine [cytosol] + L-carnitine [mitochondria] <=> (8Z,11Z)-eicosadienoylcarnitine [mitochondria] + L-carnitine [cytosol]
   Genes: SLC22A9 or SLC22A1 or SLC25A20 or SLC25A29 or SLC22A4

62. MAR02692, EC 2.3.1.7
   (8Z,11Z)-eicosadienoyl-CoA + L-carnitine <=> (8Z,11Z)-eicosadienoylcarnitine + CoA  (mitochondria)
   Genes: CRAT or CPT2

63. MAR02695
   (5Z,8Z,11Z)-eicosatrienoylcarnitine [cytosol] + L-carnitine [mitochondria] <=> (5Z,8Z,11Z)-eicosatrienoylcarnitine [mitochondria] + L-carnitine [cytosol]
   Genes: SLC22A9 or SLC22A1 or SLC25A20 or SLC25A29 or SLC22A4

64. MAR02697, EC 2.3.1.7
   (5Z,8Z,11Z)-eicosatrienoyl-CoA + L-carnitine <=> (5Z,8Z,11Z)-eicosatrienoylcarnitine + CoA  (mitochondria)
   Genes: CRAT or CPT2

65. MAR02700
   heneicosanoylcarnitine [mitochondria] + L-carnitine [cytosol] <=> heneicosanoylcarnitine [cytosol] + L-carnitine [mitochondria]
   Genes: SLC22A9 or SLC22A1 or SLC25A20 or SLC25A29 or SLC22A4

66. MAR02701, EC 2.3.1.7
   CoA + heneicosanoylcarnitine <=> heneicosanoyl-CoA + L-carnitine  (mitochondria)
   Genes: CRAT or CPT2

67. MAR02703
   docosanoylcarnitine [mitochondria] + L-carnitine [cytosol] <=> docosanoylcarnitine [cytosol] + L-carnitine [mitochondria]
   Genes: SLC22A9 or SLC22A1 or SLC25A20 or SLC25A29 or SLC22A4

68. MAR02704, EC 2.3.1.7
   CoA + docosanoylcarnitine <=> docosanoyl-CoA + L-carnitine  (mitochondria)
   Genes: CRAT or CPT2

69. MAR02706
   docosenoylcarnitine [mitochondria] + L-carnitine [cytosol] <=> docosenoylcarnitine [cytosol] + L-carnitine [mitochondria]
   Genes: SLC22A9 or SLC22A1 or SLC25A20 or SLC25A29 or SLC22A4

70. MAR02707, EC 2.3.1.7
   (13Z)-docosenoyl-CoA + L-carnitine <=> CoA + docosenoylcarnitine  (mitochondria)
   Genes: CRAT or CPT2

71. MAR02709
   docosenoylcarnitine(11) [mitochondria] + L-carnitine [cytosol] <=> docosenoylcarnitine(11) [cytosol] + L-carnitine [mitochondria]
   Genes: SLC22A9 or SLC22A1 or SLC25A20 or SLC25A29 or SLC22A4

72. MAR02710, EC 2.3.1.7
   (11Z)-docosenoyl-CoA + L-carnitine <=> CoA + docosenoylcarnitine(11)  (mitochondria)
   Genes: CRAT or CPT2

73. MAR02712
   L-carnitine [cytosol] + octadecatrienoylcarnitine [mitochondria] <=> L-carnitine [mitochondria] + octadecatrienoylcarnitine [cytosol]
   Genes: SLC22A9 or SLC22A1 or SLC25A20 or SLC25A29 or SLC22A4

74. MAR02713, EC 2.3.1.7
   CoA + octadecatrienoylcarnitine <=> L-carnitine + linolenoyl-CoA  (mitochondria)
   Genes: CRAT or CPT2

75. MAR02715
   (6Z,9Z,12Z,15Z)-octadecatetraenoylcarnitine [cytosol] + L-carnitine [mitochondria] <=> (6Z,9Z,12Z,15Z)-octadecatetraenoylcarnitine [mitochondria] + L-carnitine [cytosol]
   Genes: SLC22A9 or SLC22A1 or SLC25A20 or SLC25A29 or SLC22A4

76. MAR02716, EC 2.3.1.7
   (6Z,9Z,12Z,15Z)-octadecatetraenoyl-CoA + L-carnitine <=> (6Z,9Z,12Z,15Z)-octadecatetraenoylcarnitine + CoA  (mitochondria)
   Genes: CRAT or CPT2

77. MAR02718
   (8Z,11Z,14Z,17Z)-eicosatetraenoylcarnitine [cytosol] + L-carnitine [mitochondria] <=> (8Z,11Z,14Z,17Z)-eicosatetraenoylcarnitine [mitochondria] + L-carnitine [cytosol]
   Genes: SLC22A9 or SLC22A1 or SLC25A20 or SLC25A29 or SLC22A4

78. MAR02719, EC 2.3.1.7
   (8Z,11Z,14Z,17Z)-eicosatetraenoyl-CoA + L-carnitine <=> (8Z,11Z,14Z,17Z)-eicosatetraenoylcarnitine + CoA  (mitochondria)
   Genes: CRAT or CPT2

79. MAR02722
   (5Z,8Z,11Z,14Z,17Z)-eicosapentaenoylcarnitine [cytosol] + L-carnitine [mitochondria] <=> (5Z,8Z,11Z,14Z,17Z)-eicosapentaenoylcarnitine [mitochondria] + L-carnitine [cytosol]
   Genes: SLC22A9 or SLC22A1 or SLC25A20 or SLC25A29 or SLC22A4

80. MAR02724, EC 2.3.1.7
   (5Z,8Z,11Z,14Z,17Z)-eicosapentaenoyl-CoA + L-carnitine <=> (5Z,8Z,11Z,14Z,17Z)-eicosapentaenoylcarnitine + CoA  (mitochondria)
   Genes: CRAT or CPT2

81. MAR02727
   (7Z,10Z,13Z,16Z,19Z)-docosapentaenoylcarnitine [cytosol] + L-carnitine [mitochondria] <=> (7Z,10Z,13Z,16Z,19Z)-docosapentaenoylcarnitine [mitochondria] + L-carnitine [cytosol]
   Genes: SLC22A9 or SLC22A1 or SLC25A20 or SLC25A29 or SLC22A4

82. MAR02729, EC 2.3.1.7
   (7Z,10Z,13Z,16Z,19Z)-docosapentaenoyl-CoA + L-carnitine <=> (7Z,10Z,13Z,16Z,19Z)-docosapentaenoylcarnitine + CoA  (mitochondria)
   Genes: CRAT or CPT2

83. MAR02731
   docosahexaenoylcarnitine [mitochondria] + L-carnitine [cytosol] <=> docosahexaenoylcarnitine [cytosol] + L-carnitine [mitochondria]
   Genes: SLC22A9 or SLC22A1 or SLC25A20 or SLC25A29 or SLC22A4

84. MAR02732, EC 2.3.1.7
   (4Z,7Z,10Z,13Z,16Z,19Z)-docosahexaenoyl-CoA + L-carnitine <=> CoA + docosahexaenoylcarnitine  (mitochondria)
   Genes: CRAT or CPT2

85. MAR02734
   (11Z,14Z,17Z)-eicosatrienoylcarnitine [cytosol] + L-carnitine [mitochondria] <=> (11Z,14Z,17Z)-eicosatrienoylcarnitine [mitochondria] + L-carnitine [cytosol]
   Genes: SLC22A9 or SLC22A1 or SLC25A20 or SLC25A29 or SLC22A4

86. MAR02735, EC 2.3.1.7
   (11Z,14Z,17Z)-eicosatrienoyl-CoA + L-carnitine <=> (11Z,14Z,17Z)-eicosatrienoylcarnitine + CoA  (mitochondria)
   Genes: CRAT or CPT2

87. MAR02737
   13,16,19-docosatrienoylcarnitine [cytosol] + L-carnitine [mitochondria] <=> 13,16,19-docosatrienoylcarnitine [mitochondria] + L-carnitine [cytosol]
   Genes: SLC22A9 or SLC22A1 or SLC25A20 or SLC25A29 or SLC22A4

88. MAR02738, EC 2.3.1.7
   13,16,19-docosatrienoyl-CoA + L-carnitine <=> 13,16,19-docosatrienoylcarnitine + CoA  (mitochondria)
   Genes: CRAT or CPT2

89. MAR02740
   10,13,16,19-docosatetraenoylcarnitine [cytosol] + L-carnitine [mitochondria] <=> 10,13,16,19-docosatetraenoylcarnitine [mitochondria] + L-carnitine [cytosol]
   Genes: SLC22A9 or SLC22A1 or SLC25A20 or SLC25A29 or SLC22A4

90. MAR02741, EC 2.3.1.7
   10,13,16,19-docosatetraenoyl-CoA + L-carnitine <=> 10,13,16,19-docosatetraenoylcarnitine + CoA  (mitochondria)
   Genes: CRAT or CPT2

91. MAR02744
   L-carnitine [cytosol] + linoleic-carnitine [mitochondria] <=> L-carnitine [mitochondria] + linoleic-carnitine [cytosol]
   Genes: SLC22A9 or SLC22A1 or SLC25A20 or SLC25A29 or SLC22A4

92. MAR02748
   gamma-linolenoylcarnitine [mitochondria] + L-carnitine [cytosol] <=> gamma-linolenoylcarnitine [cytosol] + L-carnitine [mitochondria]
   Genes: SLC22A9 or SLC22A1 or SLC25A20 or SLC25A29 or SLC22A4

93. MAR02750, EC 2.3.1.7
   CoA + gamma-linolenoylcarnitine <=> gamma-linolenoyl-CoA + L-carnitine  (mitochondria)
   Genes: CRAT or CPT2

94. MAR02753
   eicosatrienoylcarnitine [mitochondria] + L-carnitine [cytosol] <=> eicosatrienoylcarnitine [cytosol] + L-carnitine [mitochondria]
   Genes: SLC22A9 or SLC22A1 or SLC25A20 or SLC25A29 or SLC22A4

95. MAR02754, EC 2.3.1.7
   CoA + eicosatrienoylcarnitine <=> dihomo-gamma-linolenoyl-CoA + L-carnitine  (mitochondria)
   Genes: CRAT or CPT2

96. MAR02757
   arachidonyl-carnitine [mitochondria] + L-carnitine [cytosol] <=> arachidonyl-carnitine [cytosol] + L-carnitine [mitochondria]
   Genes: SLC22A9 or SLC22A1 or SLC25A20 or SLC25A29 or SLC22A4

97. palmitoyl-CoA:L-carnitine O-palmitoyltransferase, EC 2.3.1.7
   arachidonyl-carnitine + CoA <=> arachidonyl-CoA + L-carnitine  (mitochondria)
   Genes: CRAT or CPT2

98. MAR02760
   L-carnitine [cytosol] + ocosatetraenoylcarnitine [mitochondria] <=> L-carnitine [mitochondria] + ocosatetraenoylcarnitine [cytosol]
   Genes: SLC22A9 or SLC22A1 or SLC25A20 or SLC25A29 or SLC22A4

99. MAR02761, EC 2.3.1.7
   (7Z,10Z,13Z,16Z)-docosatetraenoyl-CoA + L-carnitine <=> CoA + ocosatetraenoylcarnitine  (mitochondria)
   Genes: CRAT or CPT2

100. MAR02764
   (4Z,7Z,10Z,13Z,16Z)-docosapentaenoylcarnitine [cytosol] + L-carnitine [mitochondria] <=> (4Z,7Z,10Z,13Z,16Z)-docosapentaenoylcarnitine [mitochondria] + L-carnitine [cytosol]
   Genes: SLC22A9 or SLC22A1 or SLC25A20 or SLC25A29 or SLC22A4

101. MAR02766, EC 2.3.1.7
   (4Z,7Z,10Z,13Z,16Z)-docosapentaenoyl-CoA + L-carnitine <=> (4Z,7Z,10Z,13Z,16Z)-docosapentaenoylcarnitine + CoA  (mitochondria)
   Genes: CRAT or CPT2

102. MAR02769
   eicosadienoylcarnitine [mitochondria] + L-carnitine [cytosol] <=> eicosadienoylcarnitine [cytosol] + L-carnitine [mitochondria]
   Genes: SLC22A9 or SLC22A1 or SLC25A20 or SLC25A29 or SLC22A4

103. MAR02770, EC 2.3.1.7
   (11Z,14Z)-eicosadienoyl-CoA + L-carnitine <=> CoA + eicosadienoylcarnitine  (mitochondria)
   Genes: CRAT or CPT2

104. MAR02772
   (13Z,16Z)-docosadienoylcarnitine [cytosol] + L-carnitine [mitochondria] <=> (13Z,16Z)-docosadienoylcarnitine [mitochondria] + L-carnitine [cytosol]
   Genes: SLC22A9 or SLC22A1 or SLC25A20 or SLC25A29 or SLC22A4

105. MAR02773, EC 2.3.1.7
   (13Z,16Z)-docosadienoyl-CoA + L-carnitine <=> (13Z,16Z)-docosadienoylcarnitine + CoA + H+  (mitochondria)
   Genes: CRAT or CPT2

106. MAR02775
   10,13,16-docosatrienoylcarnitine [cytosol] + L-carnitine [mitochondria] <=> 10,13,16-docosatrienoylcarnitine [mitochondria] + L-carnitine [cytosol]
   Genes: SLC22A9 or SLC22A1 or SLC25A20 or SLC25A29 or SLC22A4

107. MAR02776, EC 2.3.1.7
   10,13,16-docosatrienoyl-CoA + L-carnitine <=> 10,13,16-docosatrienoylcarnitine + CoA  (mitochondria)
   Genes: CRAT or CPT2

108. MAR03520
   4,8-dimethylnonanoylcarnitine [cytosol] + L-carnitine [mitochondria] <=> 4,8-dimethylnonanoylcarnitine [mitochondria] + L-carnitine [cytosol]

109. MAR03519
   4(R),8-dimethyl-nonanoyl-CoA + L-carnitine <=> 4,8-dimethylnonanoylcarnitine + CoA  (mitochondria)

110. MAR08418
   2,6-dimethylheptanoyl-carnitine [cytosol] + L-carnitine [mitochondria] <=> 2,6-dimethylheptanoyl-carnitine [mitochondria] + L-carnitine [cytosol]

111. MAR08417
   2(S),6-dimethyl-heptanoyl-CoA + L-carnitine <=> 2,6-dimethylheptanoyl-carnitine + CoA  (mitochondria)

112. MAR02745, EC 2.3.1.7
   CoA + linoleic-carnitine => L-carnitine + linoleoyl-CoA  (mitochondria)
   Genes: CRAT or CPT2

Subsystem: Carnitine shuttle (mitochondrial)